Energy Production and Conversion in an organism or community that the file does not name
Subsystem of SRR9275431.asm1 (Gibbons-Lab/2021_microbiome_course_data), a genome-scale metabolic model of an organism or community that the file does not name. It holds 8 reactions and 7 genes.
The model file names no subsystems; reactions are grouped by the subsystem or pathway that their identifiers have in BiGG, VMH, KEGG or MetaCyc, so a group may be only a fragment of its pathway.

1. Acetolactate synthase, EC 2.2.1.6
   H+ + Pyruvate + Thiamine diphosphate => CO2 + Hydroxy ethyl Thiamin diphosphate  (cytosol)
   Genes: k141_80_30

2. FADH2 dehydrogenase (menaquinone 7 as acceptor)
   FADH2 + Menaquinone 7 => FAD + Menaquinol 7  (cytosol)
   Genes: k141_39_26

3. Isocitrate:NADP+ oxidoreductase (decarboxylating)
   Isocitrate + NADP+ <=> H+ + NADPH + Oxalosuccinate  (cytosol)
   Genes: k141_94_89

4. Oxalosuccinate carboxy-lyase (2-oxoglutarate-forming)
   H+ + Oxalosuccinate => 2-Oxoglutarate + CO2  (cytosol)
   Genes: k141_94_89

5. Phosphofructokinase (s7p)
   ATP + Sedoheptulose 7-phosphate => ADP + Sedoheptulose 1,7-bisphosphate + H+  (cytosol)
   Genes: k141_94_79

6. Pyruvate:menaquinone oxidoreductase
   H2O + Menaquinone 7 + Pyruvate => Acetate + CO2 + Menaquinol 7  (cytosol)
   Genes: k141_131_43

7. Acetyl-CoA synthetase
   Acetate + ATP + CoA => Acetyl-CoA + AMP + Diphosphate  (cytosol)
   Genes: k141_100_30

8. Succinate dehydrogenase dehydrogenase (menaquinone 8 as acceptor)
   FAD + 2 H+ + Menaquinone 7 + Succinate => FADH2 + Fumarate + Menaquinol 7  (cytosol)
   Genes: k141_164_27

Genes: k141_80_30, k141_100_30, k141_39_26, k141_94_89, k141_94_79, k141_131_43, k141_164_27